A KEGG organism pathway
Organism: Minisyncoccus archaeiphilus (Prokaryotes > Bacteria > Bacteria incertae sedis > Minisyncoccus)
Projected from a reference pathway through KEGG orthologs, so not all of it need apply to this organism.
Only part of this genome's gene assignments is listed here.

Reactions
Acetyl-CoA <=> Acetoacetyl-CoA. 2 Acetyl-CoA <=> CoA + Acetoacetyl-CoA (R00238, EC 2.3.1.9). Catalysed by acetyl-CoA C-acetyltransferase: MNSC_05910.
L-Glutamate <=> L-Glutamyl-tRNA(Glu). tRNA(Glu) + L-Glutamate + ATP <=> L-Glutamyl-tRNA(Glu) + Diphosphate + AMP (R05578, EC 6.1.1.17). Catalysed by glutamyl-tRNA synthetase: gltX (MNSC_06620).
D-Fructose 6-phosphate <=> D-Mannose 6-phosphate. D-Mannose 6-phosphate <=> D-Fructose 6-phosphate (R00772, EC 5.3.1.8). Catalysed by mannose-6-phosphate isomerase: MNSC_06060.
D-Mannose 6-phosphate <=> D-Mannose 1-phosphate (R01818, EC 5.4.2.8). Catalysed by phosphomannomutase: MNSC_10750.
Phosphoenolpyruvate <=> 3-Phosphonopyruvate (R00661, EC 5.4.2.9). Catalysed by phosphoenolpyruvate phosphomutase / 2-hydroxyethylphosphonate cytidylyltransferase: aepX (MNSC_08280).
3-Phosphonopyruvate <=> Phosphonoacetaldehyde. 3-Phosphonopyruvate <=> Phosphonoacetaldehyde + CO2 (R04053, EC 4.1.1.82). Catalysed by phosphonopyruvate decarboxylase: aepY (MNSC_08270).
2-Hydroxyethylphosphonate <=> Cytidine 5'-{[hydroxy(2-hydroxyethyl)phosphonoyl]phosphate}. 2-Hydroxyethylphosphonate + CTP <=> Cytidine 5'-{[hydroxy(2-hydroxyethyl)phosphonoyl]phosphate} + Diphosphate (R12498, EC 2.7.7.104). Catalysed by phosphoenolpyruvate phosphomutase / 2-hydroxyethylphosphonate cytidylyltransferase: aepX.
Ammonia <=> L-Glutamine. ATP + L-Glutamate + Ammonia <=> ADP + Orthophosphate + L-Glutamine (R00253, EC 6.3.1.2). Catalysed by glutamine synthetase: MNSC_01760.
D-Glucose 1-phosphate <=> dTDP-glucose. dTTP + D-Glucose 1-phosphate <=> Diphosphate + dTDP-glucose (R02328, EC 2.7.7.24). Catalysed by UDP-N-acetylglucosamine diphosphorylase / glucose-1-phosphate thymidylyltransferase / UDP-N-acetylgalactosamine diphosphorylase / glucosamine-1-phosphate N-acetyltransferase / galactosamine-1-phosphate N-acetyltransferase: MNSC_10410.
Phenylpyruvate <=> L-Phenylalanine. L-Phenylalanine + 2-Oxoglutarate <=> Phenylpyruvate + L-Glutamate (R00694, EC 2.6.1.1). Catalysed by aspartate aminotransferase: aspC (MNSC_01920).
Acetyl-CoA <=> Malonyl-CoA. ATP + Acetyl-CoA + HCO3- <=> ADP + Orthophosphate + Malonyl-CoA (R00742, EC 6.4.1.2). Catalysed by acetyl-CoA carboxylase, biotin carboxylase subunit: accC (MNSC_05970).
Acetaldehyde <=> Acetate. Acetaldehyde + NAD+ + H2O <=> Acetate + NADH + H+ (R00710, EC 1.2.1.3). Catalysed by aldehyde dehydrogenase (NAD+): MNSC_06270.
Malonyl-CoA <=> Dodecanoyl-[acyl-carrier protein]. Malonyl-CoA + Acetyl-CoA <=> Dodecanoyl-[acyl-carrier protein] (R11671). Catalysed by 3-oxoacyl-[acyl-carrier protein] reductase: MNSC_05930.
L-Aspartate <=> Oxaloacetate. L-Aspartate + 2-Oxoglutarate <=> Oxaloacetate + L-Glutamate (R00355, EC 2.6.1.1). Catalysed by aspartate aminotransferase: aspC.
2,3-Bis-(O-geranylgeranyl)-sn-glycerol 1-phosphate <=> CDP-2,3-bis-(O-geranylgeranyl)-sn-glycerol. CTP + 2,3-Bis-(O-geranylgeranyl)-sn-glycerol 1-phosphate <=> Diphosphate + CDP-2,3-bis-(O-geranylgeranyl)-sn-glycerol (R08966, EC 2.7.7.67). Catalysed by CDP-2,3-bis-(O-geranylgeranyl)-sn-glycerol synthase: MNSC_12720.
Pyruvate <=> Phosphoenolpyruvate. ATP + Pyruvate <=> ADP + Phosphoenolpyruvate (R00200, EC 2.7.1.40). Catalysed by pyruvate kinase: MNSC_02180.
Pyruvate <=> Acetyl-CoA. 2 Reduced ferredoxin + Acetyl-CoA + CO2 + 2 H+ <=> 2 Oxidized ferredoxin + Pyruvate + CoA (R01196, EC 1.2.7.11). Catalysed by 2-oxoglutarate/2-oxoacid ferredoxin oxidoreductase subunit alpha: MNSC_10440; 2-oxoglutarate/2-oxoacid ferredoxin oxidoreductase subunit beta: MNSC_10430.
L-Tyrosine <=> 3-(4-Hydroxyphenyl)pyruvate. L-Tyrosine + 2-Oxoglutarate <=> 3-(4-Hydroxyphenyl)pyruvate + L-Glutamate (R00734, EC 2.6.1.1). Catalysed by aspartate aminotransferase: aspC.
Dimethylallyl diphosphate <=> tRNA containing 6-isopentenyladenosine. Dimethylallyl diphosphate + tRNA adenine <=> Diphosphate + tRNA containing 6-isopentenyladenosine (R01122, EC 2.5.1.75). Catalysed by tRNA dimethylallyltransferase: miaA (MNSC_06400).
2-Oxoglutarate <=> Succinyl-CoA. 2 Reduced ferredoxin + Succinyl-CoA + CO2 + 2 H+ <=> 2 Oxidized ferredoxin + 2-Oxoglutarate + CoA (R01197, EC 1.2.7.11, 1.2.7.3). Catalysed by 2-oxoglutarate/2-oxoacid ferredoxin oxidoreductase subunit alpha: MNSC_10440; 2-oxoglutarate/2-oxoacid ferredoxin oxidoreductase subunit beta: MNSC_10430.
3-Phospho-D-glycerate <=> 3-Phospho-D-glyceroyl phosphate. ATP + 3-Phospho-D-glycerate <=> ADP + 3-Phospho-D-glyceroyl phosphate (R01512, EC 2.7.2.3). Catalysed by phosphoglycerate kinase: MNSC_12550.
2-Phospho-D-glycerate <=> Phosphoenolpyruvate. 2-Phospho-D-glycerate <=> Phosphoenolpyruvate + H2O (R00658, EC 4.2.1.11). Catalysed by enolase 1/2/3: eno (MNSC_12450).
2-Phospho-D-glycerate <=> 3-Phospho-D-glycerate (R01518, EC 5.4.2.11). Catalysed by 2,3-bisphosphoglycerate-dependent phosphoglycerate mutase: cobC (MNSC_03170), gpmA (MNSC_05730).
Links D-Glyceraldehyde and D-Glycerate. D-Glyceraldehyde + NAD+ + H2O <=> D-Glycerate + NADH + H+ (R01752, EC 1.2.1.3). Catalysed by aldehyde dehydrogenase (NAD+): MNSC_06270.
L-Ornithine <=> Putrescine. L-Ornithine <=> Putrescine + CO2 (R00670, EC 4.1.1.17). Catalysed by ornithine decarboxylase: MNSC_06250.
sn-Glycerol 3-phosphate <=> Glycerone phosphate. sn-Glycerol 3-phosphate + NAD+ <=> Glycerone phosphate + NADH + H+ (R00842, EC 1.1.1.94). Catalysed by glycerol-3-phosphate dehydrogenase (NAD(P)+): MNSC_03420.
sn-Glycerol 3-phosphate <=> Glycerone phosphate. sn-Glycerol 3-phosphate + NADP+ <=> Glycerone phosphate + NADPH + H+ (R00844, EC 1.1.1.94). Catalysed by glycerol-3-phosphate dehydrogenase (NAD(P)+): MNSC_03420.
sn-Glycerol 3-phosphate <=> 1-Acyl-sn-glycerol 3-phosphate. Acyl phosphate + sn-Glycerol 3-phosphate <=> 1-Acyl-sn-glycerol 3-phosphate + Orthophosphate (R12241, EC 2.3.1.275). Catalysed by acyl phosphate:glycerol-3-phosphate acyltransferase: plsY_1 (MNSC_12710), plsY_2 (MNSC_12770).
D-Glyceraldehyde 3-phosphate <=> Glycerone phosphate (R01015, EC 5.3.1.1). Catalysed by triosephosphate isomerase (TIM): tpiA (MNSC_06200).
D-Glyceraldehyde 3-phosphate <=> 3-Phospho-D-glyceroyl phosphate. D-Glyceraldehyde 3-phosphate + Orthophosphate + NAD+ <=> 3-Phospho-D-glyceroyl phosphate + NADH + H+ (R01061, EC 1.2.1.12). Catalysed by glyceraldehyde 3-phosphate dehydrogenase (phosphorylating): gap (MNSC_12200).
S-Adenosyl-L-methionine <=> S-Adenosylmethioninamine. S-Adenosyl-L-methionine + H+ <=> S-Adenosylmethioninamine + CO2 (R00178, EC 4.1.1.50). Catalysed by S-adenosylmethionine decarboxylase: speD (MNSC_10350).
alpha-D-Glucose 6-phosphate <=> beta-D-Glucose 6-phosphate (R02739, EC 5.3.1.9). Catalysed by glucose-6-phosphate isomerase, archaeal: MNSC_10720.
alpha-D-Glucose 6-phosphate <=> beta-D-Fructose 6-phosphate (R02740, EC 5.3.1.9). Catalysed by glucose-6-phosphate isomerase, archaeal: MNSC_10720.
alpha-D-Glucose 6-phosphate <=> D-Fructose 6-phosphate (R13199, EC 5.3.1.9). Catalysed by glucose-6-phosphate isomerase, archaeal: MNSC_10720.
D-Glucose 6-phosphate <=> D-Fructose 6-phosphate (R00771, EC 5.3.1.9). Catalysed by glucose-6-phosphate isomerase, archaeal: MNSC_10720.
D-Glucose 6-phosphate <=> 1D-myo-Inositol 3-phosphate (R07324, EC 5.5.1.4). Catalysed by myo-inositol-1-phosphate synthase: MNSC_07030.
AMP <=> ADP. ATP + AMP <=> 2 ADP (R00127, EC 2.7.4.3). Catalysed by adenylate kinase: MNSC_04000.
5-Phosphoribosylamine <=> 5'-Phosphoribosylglycinamide. ATP + 5-Phosphoribosylamine + Glycine <=> ADP + Orthophosphate + 5'-Phosphoribosylglycinamide (R04144, EC 6.3.4.13). Catalysed by phosphoribosylamine---glycine ligase: purD (MNSC_10340).
1-(5-Phospho-D-ribosyl)-5-amino-4-imidazolecarboxylate <=> 1-(5'-Phosphoribosyl)-5-amino-4-(N-succinocarboxamide)-imidazole. ATP + 1-(5-Phospho-D-ribosyl)-5-amino-4-imidazolecarboxylate + L-Aspartate <=> ADP + Orthophosphate + 1-(5'-Phosphoribosyl)-5-amino-4-(N-succinocarboxamide)-imidazole (R04591, EC 6.3.2.6). Catalysed by phosphoribosylaminoimidazole-succinocarboxamide synthase: MNSC_10090.
UDP-glucose <=> D-Glucose 1-phosphate. UTP + D-Glucose 1-phosphate <=> Diphosphate + UDP-glucose (R00289, EC 2.7.7.9). Catalysed by UTP--glucose-1-phosphate uridylyltransferase: galU (MNSC_12470).

Name of this pathway: Biosynthesis of secondary metabolites - Minisyncoccus archaeiphilus
KEGG pathway marw01110
Class: Pathway map
